Cofactor and Prosthetic Group Biosynthesis in an organism or community that the file does not name
Subsystem of 1350_or_mb1_mdr_rdr_dp_mb2_lib_bz_fix (JorgeAEP/JorgeEspejel_MasterThesis), a genome-scale metabolic model of an organism or community that the file does not name. It holds 103 reactions and 98 genes.
The model file names no subsystems; reactions are grouped by the subsystem or pathway that their identifiers have in BiGG, VMH, KEGG or MetaCyc, so a group may be only a fragment of its pathway.

1. Acyl-carrier protein synthase (ACPS1), EC 2.7.8.7
   Apoprotein + Coenzyme A -> Acyl carrier protein + Adenosine 3',5'-bisphosphate  (cytosol)
   Genes: PHODBB_01361 or PHODBB_00313

2. 4-amino-4-deoxychorismate synthase (ADCS), EC 2.6.1.85
   Chorismate + L-Glutamine -> 4-amino-4-deoxychorismate + L-Glutamate  (cytosol)
   Genes: PHODBB_00198 or PHODBB_02176

3. 4-aminobenzoate synthase (ADCL), EC 4.1.3.38
   4-amino-4-deoxychorismate -> 4-Aminobenzoate + H+ + Pyruvate  (cytosol)
   Genes: PHODBB_03103

4. Dihydropteroate synthase (DHPS2), EC 2.5.1.15
   4-Aminobenzoate + 6-hydroxymethyl-dihydropterin pyrophosphate -> Dihydropteroate + Diphosphate  (cytosol)
   Genes: PHODBB_01639

5. Dihydrofolate synthase (DHFS), EC 6.3.2.12, 6.3.2.17
   ATP + Dihydropteroate + L-Glutamate -> ADP + 7,8-Dihydrofolate + H+ + Phosphate  (cytosol)
   Genes: PHODBB_00154

6. Dihydrofolate reductase (DHFR), EC 1.5.1.3
   7,8-Dihydrofolate + H+ + Nicotinamide adenine dinucleotide phosphate - reduced <-> Nicotinamide adenine dinucleotide phosphate + 5,6,7,8-Tetrahydrofolate  (cytosol)
   Genes: PHODBB_02726 or PHODBB_02898

7. 1-deoxy-D-xylulose 5-phosphate synthase (DXPS), EC 2.2.1.7
   Glyceraldehyde 3-phosphate + H+ + Pyruvate -> CO2 + 1-deoxy-D-xylulose 5-phosphate  (cytosol)
   Genes: PHODBB_00431

8. 1-deoxy-D-xylulose reductoisomerase (DXPRIi), EC 1.1.1.267
   1-deoxy-D-xylulose 5-phosphate + H+ + Nicotinamide adenine dinucleotide phosphate - reduced -> 2-C-methyl-D-erythritol 4-phosphate + Nicotinamide adenine dinucleotide phosphate  (cytosol)
   Genes: PHODBB_00855

9. 2-C-methyl-D-erythritol 4-phosphate cytidylyltransferase (MEPCT), EC 2.7.7.60
   2-C-methyl-D-erythritol 4-phosphate + CTP + H+ -> 4-(cytidine 5'-diphospho)-2-C-methyl-D-erythritol + Diphosphate  (cytosol)

10. 4-(cytidine 5'-diphospho)-2-C-methyl-D-erythritol kinase (CDPMEK), EC 2.7.1.148
   4-(cytidine 5'-diphospho)-2-C-methyl-D-erythritol + ATP -> 2-phospho-4-(cytidine 5'-diphospho)-2-C-methyl-D-erythritol + ADP + H+  (cytosol)
   Genes: PHODBB_03275

11. 2-C-methyl-D-erythritol 2,4-cyclodiphosphate synthase (MECDPS), EC 4.6.1.12
   2-phospho-4-(cytidine 5'-diphospho)-2-C-methyl-D-erythritol -> 2-C-methyl-D-erythritol 2,4-cyclodiphosphate + CMP  (cytosol)
   Genes: PHODBB_03123

12. 2C-methyl-D-erythritol 2,4 cyclodiphosphate dehydratase (MECDPDH2)
   2-C-methyl-D-erythritol 2,4-cyclodiphosphate + Nicotinamide adenine dinucleotide - reduced -> 1-hydroxy-2-methyl-2-(E)-butenyl 4-diphosphate + H2O + Nicotinamide adenine dinucleotide  (cytosol)

13. 1-hydroxy-2-methyl-2-(E)-butenyl 4-diphosphate reductase (dmpp) (DMPPS), EC 1.17.1.2
   1-hydroxy-2-methyl-2-(E)-butenyl 4-diphosphate + H+ + Nicotinamide adenine dinucleotide - reduced -> Dimethylallyl diphosphate + H2O + Nicotinamide adenine dinucleotide  (cytosol)
   Genes: PHODBB_00103 or PHODBB_01104

14. Dimethylallyltranstransferase (DMATT), EC 2.5.1.1
   Dimethylallyl diphosphate + Isopentenyl diphosphate -> Geranyl diphosphate + Diphosphate  (cytosol)
   Genes: PHODBB_00061 or PHODBB_03166

15. Geranyltranstransferase (GRTT), EC 2.5.1.10
   Geranyl diphosphate + Isopentenyl diphosphate -> Farnesyl diphosphate + Diphosphate  (cytosol)
   Genes: PHODBB_01113

16. Heme O synthase (HEMEOS), EC 2.5.1.-
   Farnesyl diphosphate + H2O + Protoheme -> Heme O C49H56FeN4O5 + Diphosphate  (cytosol)
   Genes: PHODBB_00274

17. Isopentenyl-diphosphate D-isomerase (IPDDI), EC 5.3.3.2
   Isopentenyl diphosphate <-> Dimethylallyl diphosphate  (cytosol)
   Genes: PHODBB_03167

18. 1-hydroxy-2-methyl-2-(E)-butenyl 4-diphosphate reductase (ipdp) (IPDPS), EC 1.17.1.2
   1-hydroxy-2-methyl-2-(E)-butenyl 4-diphosphate + H+ + Nicotinamide adenine dinucleotide - reduced -> H2O + Isopentenyl diphosphate + Nicotinamide adenine dinucleotide  (cytosol)
   Genes: PHODBB_00103

19. Thiazole phosphate synthesis (THZPSN)
   ATP + L-Cysteine + 1-deoxy-D-xylulose 5-phosphate + L-Tyrosine -> 4-Hydroxy-benzyl alcohol + 4-Methyl-5-(2-phosphoethyl)-thiazole + L-Alanine + AMP + CO2 + H2O + H+ + Diphosphate  (cytosol)

20. Thiamine-phosphate diphosphorylase (TMPPP), EC 2.5.1.3
   2-Methyl-4-amino-5-hydroxymethylpyrimidine diphosphate + 4-Methyl-5-(2-phosphoethyl)-thiazole + H+ -> Diphosphate + Thiamin monophosphate  (cytosol)
   Genes: PHODBB_03418

21. Thiamine-phosphate kinase (TMPK), EC 2.7.4.16
   ATP + Thiamin monophosphate -> ADP + Thiamine diphosphate  (cytosol)
   Genes: PHODBB_00701

22. Thiamin pyrophosphatase (TDP), EC 3.6.1.-, 3.6.1.15
   H2O + Thiamine diphosphate -> H+ + Phosphate + Thiamin monophosphate  (cytosol)
   Genes: PHODBB_03355 or PHODBB_03385

23. Glutamyl-tRNA synthetase (GLUTRS), EC 6.1.1.17, 6.1.1.24
   ATP + L-Glutamate + TRNA (Glu) -> AMP + L-Glutamyl-tRNA(Glu) + Diphosphate  (cytosol)
   Genes: PHODBB_00729

24. Glutamyl-tRNA reductase (GLUTRR), EC 1.2.1.70
   L-Glutamyl-tRNA(Glu) + H+ + Nicotinamide adenine dinucleotide phosphate - reduced -> L-Glutamate 1-semialdehyde + Nicotinamide adenine dinucleotide phosphate + TRNA (Glu)  (cytosol)
   Genes: PHODBB_02514

25. Glutamate-1-semialdehyde aminotransferase (G1SAT), EC 5.4.3.8
   L-Glutamate 1-semialdehyde <-> 5-Amino-4-oxopentanoate  (cytosol)
   Genes: PHODBB_02525

26. Porphobilinogen synthase (PPBNGS), EC 4.2.1.24
   2 5-Amino-4-oxopentanoate -> 2 H2O + H+ + Porphobilinogen  (cytosol)
   Genes: PHODBB_02524

27. Hydroxymethylbilane synthase (HMBS), EC 2.5.1.61, 4.3.1.8
   H2O + 4 Porphobilinogen -> Hydroxymethylbilane + 4 Ammonium  (cytosol)
   Genes: PHODBB_02522

28. Uroporphyrinogen-III synthase (UPP3S), EC 4.2.1.75
   Hydroxymethylbilane -> H2O + Uroporphyrinogen III  (cytosol)
   Genes: PHODBB_02523

29. Uroporphyrinogen methyltransferase (UPP3MT), EC 2.1.1.107
   2 S-Adenosyl-L-methionine + Uroporphyrinogen III -> 2 S-Adenosyl-L-homocysteine + Dihydrosirohydrochlorin + H+  (cytosol)
   Genes: PHODBB_00481

30. Sirohydrochlorin dehydrogenase (NAD) (SHCHD2), EC 1.3.1.76
   Dihydrosirohydrochlorin + Nicotinamide adenine dinucleotide -> H+ + Nicotinamide adenine dinucleotide - reduced + Sirohydrochlorin  (cytosol)
   Genes: PHODBB_00481

31. Sirohydrochlorin ferrochelatase (SHCHF), EC 4.99.1.4
   Fe2+ + Sirohydrochlorin -> 3 H+ + Siroheme  (cytosol)
   Genes: PHODBB_00481 or PHODBB_00483

32. Uroporphyrinogen decarboxylase (uroporphyrinogen III) (UPPDC1), EC 4.1.1.37
   4 H+ + Uroporphyrinogen III -> 4 CO2 + Coproporphyrinogen III  (cytosol)
   Genes: PHODBB_02515

33. Coproporphyrinogen oxidase (O2 required) (CPPPGO), EC 1.3.3.3
   Coproporphyrinogen III + 2 H+ + O2 -> 2 CO2 + 2 H2O + Protoporphyrinogen IX  (cytosol)
   Genes: PHODBB_00237

34. Protoporphyrinogen oxidase (aerobic) (PPPGO), EC 1.3.3.4
   1.5 O2 + Protoporphyrinogen IX -> 3 H2O + Protoporphyrin  (cytosol)
   Genes: PHODBB_00875 or PHODBB_02517

35. Ferrochelatase (FCLT), EC 4.99.1.1
   Fe2+ + Protoporphyrin -> 2 H+ + Protoheme  (cytosol)
   Genes: PHODBB_00611

36. FCLT2
   Protoporphyrin + Iron(II) mycobactin T -> 2 H+ + Protoheme + Mycobactin T  (cytosol)
   Genes: PHODBB_00611

37. Oxygen Independent coproporphyrinogen-III oxidase (CPPPGO2), EC 1.3.98.3, 1.3.99.22
   2 S-Adenosyl-L-methionine + Coproporphyrinogen III -> 2 CO2 + 2 5'-Deoxyadenosine + 2 L-Methionine + Protoporphyrinogen IX  (cytosol)
   Genes: PHODBB_00237

38. 5'-deoxyadenosine nuclosidase (5DOAN)
   5'-Deoxyadenosine + H2O -> 5'-deoxyribose + Adenine  (cytosol)
   Genes: PHODBB_01473

39. Pyridoxal 5-phosphate synthase (PYDXS), EC 4.3.3.6
   Glyceraldehyde 3-phosphate + L-Glutamine + D-Ribulose 5-phosphate <-> L-Glutamate + H+ + 3 H2O + Phosphate + Pyridoxal 5'-phosphate  (cytosol)
   Genes: PHODBB_00463 and PHODBB_00464

40. Pyridoxal 5-phosphate phosphatase (PYDXPP), EC 3.1.3.74
   H2O + Pyridoxal 5'-phosphate -> Phosphate + Pyridoxal  (cytosol)
   Genes: PHODBB_00801 or PHODBB_02489 or PHODBB_02497

41. Pyridoxal kinase (PYDXK), EC 2.7.1.35
   ATP + Pyridoxal -> ADP + H+ + Pyridoxal 5'-phosphate  (cytosol)
   Genes: PHODBB_00461

42. S-adenosylmethione:2-demthylmenaquinole methyltransferase (menaquinone 8) (AMMQLT8), EC 2.1.1.163
   2-Demethylmenaquinol 8 + S-Adenosyl-L-methionine -> S-Adenosyl-L-homocysteine + H+ + Menaquinol 8  (cytosol)
   Genes: PHODBB_02926

43. Aspartate 1-decarboxylase (ASP1DC), EC 4.1.1.11, 4.1.1.15
   L-Aspartate + H+ -> Beta-Alanine + CO2  (cytosol)
   Genes: PHODBB_00465

44. Pantothenate synthase (PANTS), EC 6.3.2.1
   Beta-Alanine + ATP + (R)-Pantoate -> AMP + H+ + (R)-Pantothenate + Diphosphate  (cytosol)
   Genes: PHODBB_01951

45. Pantothenate kinase (PNTK), EC 2.7.1.33
   ATP + (R)-Pantothenate -> D-4'-Phosphopantothenate + ADP + H+  (cytosol)
   Genes: PHODBB_01364

46. L-aspartate oxidase (ASPO5), EC 1.5.99
   L-Aspartate + Fumarate -> H+ + Iminoaspartate + Succinate  (cytosol)
   Genes: PHODBB_01077

47. Quinolinate synthase (QULNS), EC 2.5.1.72
   Dihydroxyacetone phosphate + Iminoaspartate -> 2 H2O + Phosphate + Quinolinate  (cytosol)
   Genes: PHODBB_01076

48. Nicotinate-nucleotide diphosphorylase (carboxylating) (NNDPR), EC 2.4.2.19
   2 H+ + 5-Phospho-alpha-D-ribose 1-diphosphate + Quinolinate -> CO2 + Nicotinate D-ribonucleotide + Diphosphate  (cytosol)
   Genes: PHODBB_01078

49. L-aspartate oxidase (ASPO6), EC 1.4.3.16
   L-Aspartate + O2 -> Hydrogen peroxide + H+ + Iminoaspartate  (cytosol)
   Genes: PHODBB_01077

50. 3,4-Dihydroxy-2-butanone-4-phosphate synthase (DB4PS), EC 4.1.99.12
   D-Ribulose 5-phosphate -> 3,4-dihydroxy-2-butanone 4-phosphate + Formate + H+  (cytosol)
   Genes: PHODBB_01159 or PHODBB_02311

51. Riboflavin synthase (RBFSa), EC 2.5.1.78, 2.5.1.9
   4-(1-D-Ribitylamino)-5-aminouracil + 3,4-dihydroxy-2-butanone 4-phosphate -> 6,7-Dimethyl-8-(1-D-ribityl)lumazine + 2 H2O + Phosphate  (cytosol)
   Genes: PHODBB_01160

52. Riboflavin synthase (RBFSb), EC 2.5.1.9
   2 6,7-Dimethyl-8-(1-D-ribityl)lumazine -> 4-(1-D-Ribitylamino)-5-aminouracil + Riboflavin  (cytosol)
   Genes: PHODBB_01158

53. Riboflavin kinase (RBFK), EC 2.7.1.26
   ATP + Riboflavin -> H+ + ADP + FMN  (cytosol)
   Genes: PHODBB_00834

54. FMN adenylyltransferase (FMNAT), EC 2.7.7.2
   ATP + FMN + H+ -> Flavin adenine dinucleotide oxidized + Diphosphate  (cytosol)
   Genes: PHODBB_00834

55. FMN reductase (FMNRx), EC 1.5.1.-, 1.5.1.36, 1.5.1.39, 1.5.1.41, 1.5.1.42
   FMN + H+ + Nicotinamide adenine dinucleotide - reduced -> Reduced FMN + Nicotinamide adenine dinucleotide  (cytosol)
   Genes: PHODBB_00811 or PHODBB_03255

56. FMN reductase (FMNRx2), EC 1.5.1.-, 1.5.1.38, 1.5.1.39
   FMN + H+ + Nicotinamide adenine dinucleotide phosphate - reduced -> Reduced FMN + Nicotinamide adenine dinucleotide phosphate  (cytosol)
   Genes: PHODBB_00811

57. GDP diphosphokinase (GDPDPK), EC 2.7.6.5
   ATP + GDP -> AMP + H+ + Guanosine 3',5'-bis(diphosphate)  (cytosol)
   Genes: PHODBB_00330

58. Guanosine-3',5'-bis(diphosphate) 3'-diphosphatase (PPGPPDP), EC 3.1.7.2
   H2O + Guanosine 3',5'-bis(diphosphate) -> GDP + Diphosphate  (cytosol)
   Genes: PHODBB_00330 or PHODBB_01145

59. Glutathione oxidoreductase (GTHOr), EC 1.8.1.7
   Oxidized glutathione + H+ + Nicotinamide adenine dinucleotide phosphate - reduced <-> 2 Reduced glutathione + Nicotinamide adenine dinucleotide phosphate  (cytosol)
   Genes: PHODBB_01915 or PHODBB_02417

60. Glutathione hydralase (periplasmic) (GTHRDHpp), EC 3.4.19.13
   Reduced glutathione + H2O -> Cys Gly + L-Glutamate  (periplasm)

61. GTP cyclohydrolase I (GTPCI), EC 3.5.4.16
   GTP + H2O -> 2-Amino-4-hydroxy-6-(erythro-1,2,3-trihydroxypropyl)dihydropteridine triphosphate + Formate + H+  (cytosol)
   Genes: PHODBB_01640

62. Dihydroneopterin triphosphate pyrophosphatase (DNTPPA), EC 3.6.1.67
   2-Amino-4-hydroxy-6-(erythro-1,2,3-trihydroxypropyl)dihydropteridine triphosphate + H2O -> Dihydroneopterin monophosphate + H+ + Diphosphate  (cytosol)
   Genes: PHODBB_00011 or PHODBB_00892 or PHODBB_01259 or PHODBB_01750 or PHODBB_01990

63. Dihydroneopterin monophosphate dephosphorylase (DNMPPA), EC 3.6.1.-
   Dihydroneopterin monophosphate + H2O -> Dihydroneopterin + Phosphate  (cytosol)
   Genes: PHODBB_00892 or PHODBB_01750

64. Dihydroneopterin aldolase reversible (DHNPA2r), EC 4.1.2.25
   Dihydroneopterin <-> 6-hydroxymethyl dihydropterin + Glycolaldehyde  (cytosol)
   Genes: PHODBB_01638

65. 6-hydroxymethyl-dihydropterin pyrophosphokinase (HPPK2), EC 2.7.6.3
   6-hydroxymethyl dihydropterin + ATP -> 6-hydroxymethyl-dihydropterin pyrophosphate + AMP + H+  (cytosol)
   Genes: PHODBB_01637

66. GTP cyclohydrolase II (25drapp) (GTPCII2), EC 3.5.4.25
   GTP + 3 H2O -> 2,5-Diamino-6-(ribosylamino)-4-(3H)-pyrimidinone 5'-phosphate + Formate + 2 H+ + Diphosphate  (cytosol)
   Genes: PHODBB_01159 or PHODBB_02311

67. Diaminohydroxyphosphoribosylaminopryrimidine deaminase (25drapp) (DHPPDA2), EC 3.5.4.26
   2,5-Diamino-6-(ribosylamino)-4-(3H)-pyrimidinone 5'-phosphate + H2O + H+ -> 5-Amino-6-(5'-phosphoribosylamino)uracil + Ammonium  (cytosol)
   Genes: PHODBB_01157

68. 5-amino-6-(5-phosphoribosylamino)uracil reductase (APRAUR), EC 1.1.1.193
   5-Amino-6-(5'-phosphoribosylamino)uracil + H+ + Nicotinamide adenine dinucleotide phosphate - reduced -> 5-Amino-6-(5'-phosphoribitylamino)uracil + Nicotinamide adenine dinucleotide phosphate  (cytosol)
   Genes: PHODBB_01157

69. Pyrimidine phosphatase (PMDPHT), EC 3.1.3.-, 3.1.3.104
   5-Amino-6-(5'-phosphoribitylamino)uracil + H2O -> 4-(1-D-Ribitylamino)-5-aminouracil + Phosphate  (cytosol)

70. GTP diphosphokinase (GTPDPK), EC 2.7.6.5
   ATP + GTP -> AMP + Guanosine 3'-diphosphate 5'-triphosphate + H+  (cytosol)
   Genes: PHODBB_00330 or PHODBB_00476 or PHODBB_01849

71. Guanosine 3'-diphosphate 5'-triphosphate 3'-diphosphatase (GDPTPDP), EC 3.1.7.2
   Guanosine 3'-diphosphate 5'-triphosphate + H2O -> GTP + Diphosphate  (cytosol)
   Genes: PHODBB_01145

72. Hydroxyethylthiazole kinase (HETZK), EC 2.7.1.50
   4-Methyl-5-(2-hydroxyethyl)-thiazole + ATP -> 4-Methyl-5-(2-phosphoethyl)-thiazole + ADP + H+  (cytosol)
   Genes: PHODBB_03417

73. Hydroxymethylpyrimidine kinase (ATP) (HMPK1), EC 2.7.1.49
   4-Amino-5-hydroxymethyl-2-methylpyrimidine + ATP -> 4-Amino-2-methyl-5-phosphomethylpyrimidine + ADP + H+  (cytosol)
   Genes: PHODBB_00461 or PHODBB_03418

74. Phosphomethylpyrimidine kinase (PMPK), EC 2.7.4.7
   4-Amino-2-methyl-5-phosphomethylpyrimidine + ATP -> 2-Methyl-4-amino-5-hydroxymethylpyrimidine diphosphate + ADP  (cytosol)
   Genes: PHODBB_03418

75. 2-Methyl-4-amino-5-hydroxymethylpyrimidine diphosphatase (2MAHMP)
   2-Methyl-4-amino-5-hydroxymethylpyrimidine diphosphate + H2O -> 4-Amino-2-methyl-5-phosphomethylpyrimidine + H+ + Phosphate  (cytosol)
   Genes: PHODBB_03385

76. Isochorismate synthase (ICHORS), EC 5.4.4.2
   Chorismate <-> Isochorismate  (cytosol)
   Genes: PHODBB_02924

77. 2-succinyl-5-enolpyruvyl-6-hydroxy-3-cyclohexene-1-carboxylate synthase (SEPHCHCS), EC 2.2.1.9
   2-Oxoglutarate + H+ + Isochorismate -> 2-succinyl-5-enolpyruvyl-6-hydroxy-3-cyclohexene-1-carboxylate + CO2  (cytosol)
   Genes: PHODBB_02922

78. 2-succinyl-6-hydroxy-2,4-cyclohexadiene 1-carboxylate synthase (SHCHCS3), EC 4.2.99.20
   2-succinyl-5-enolpyruvyl-6-hydroxy-3-cyclohexene-1-carboxylate -> 2-Succinyl-6-hydroxy-2,4-cyclohexadiene-1-carboxylate + Pyruvate  (cytosol)
   Genes: PHODBB_02922

79. O-succinylbenzoate-CoA synthase (SUCBZS), EC 4.2.1.113
   2-Succinyl-6-hydroxy-2,4-cyclohexadiene-1-carboxylate -> H2O + O-Succinylbenzoate  (cytosol)

80. O-succinylbenzoate-CoA ligase (SUCBZL), EC 6.2.1.26
   ATP + Coenzyme A + O-Succinylbenzoate -> AMP + Diphosphate + O-Succinylbenzoyl-CoA  (cytosol)
   Genes: PHODBB_01425 and PHODBB_01427

81. Naphthoate synthase (NPHS), EC 4.1.3.36
   O-Succinylbenzoyl-CoA -> Coenzyme A + 1,4-Dihydroxy-2-naphthoate  (cytosol)
   Genes: PHODBB_01213 or PHODBB_01426

82. 1,4-dihydroxy-2-naphthoate octaprenyltransferase (DHNAOT)
   1,4-Dihydroxy-2-naphthoate + All-trans-Octaprenyl diphosphate -> 2-Demethylmenaquinone 8 + CO2 + H+ + Diphosphate  (cytosol)
   Genes: PHODBB_02899

83. S-adenosylmethione:2-demethylmenaquinone methyltransferase (AMMQT8_2)
   2-Demethylmenaquinone 8 + S-Adenosyl-L-methionine -> S-Adenosyl-L-homocysteine + H+ + Menaquinone 8  (cytosol)
   Genes: PHODBB_02926

84. L threonine kinase (LTHRK), EC 2.7.1.177
   ATP + L-Threonine -> ADP + H+ + L-Threonine O-3-phosphate  (cytosol)
   Genes: PHODBB_01723 or PHODBB_02175

85. 3-methyl-2-oxobutanoate hydroxymethyltransferase (MOHMT), EC 2.1.2.11
   3-Methyl-2-oxobutanoate + H2O + 5,10-Methylenetetrahydrofolate -> 2-Dehydropantoate + 5,6,7,8-Tetrahydrofolate  (cytosol)
   Genes: PHODBB_01950

86. 2-dehydropantoate 2-reductase (DPR), EC 1.1.1.169
   2-Dehydropantoate + H+ + Nicotinamide adenine dinucleotide phosphate - reduced -> Nicotinamide adenine dinucleotide phosphate + (R)-Pantoate  (cytosol)
   Genes: PHODBB_00741 or PHODBB_01952

87. NAD diphosphatase (NADDP), EC 3.6.1.22, 3.6.1.9
   H2O + Nicotinamide adenine dinucleotide -> AMP + 2 H+ + NMN  (cytosol)
   Genes: PHODBB_00638 or PHODBB_01020

88. Nicotinamide-nucleotide adenylyltransferase (NMNAT), EC 2.7.7.1, 2.7.7.18
   ATP + H+ + NMN -> Nicotinamide adenine dinucleotide + Diphosphate  (cytosol)
   Genes: PHODBB_00166

89. Nicotinamide-nucleotide amidase (NMNDA), EC 3.5.1.42
   H2O + NMN -> Ammonium + Nicotinate D-ribonucleotide  (cytosol)
   Genes: PHODBB_00784

90. NAD kinase (NADK), EC 2.7.1.23
   ATP + Nicotinamide adenine dinucleotide -> ADP + H+ + Nicotinamide adenine dinucleotide phosphate  (cytosol)
   Genes: PHODBB_00008

91. NAD nucleosidase (NADN), EC 3.2.2.5, 3.2.2.6, 3.5.1.-
   H2O + Nicotinamide adenine dinucleotide -> ADPribose + H+ + Nicotinamide  (cytosol)

92. Nicotinamidase (NNAM), EC 3.5.1.19
   H2O + Nicotinamide -> Nicotinate + Ammonium  (cytosol)
   Genes: PHODBB_03093 or PHODBB_03097

93. NAD synthase (nh3) (NADS1), EC 6.3.1.5, 6.3.5.1
   ATP + Deamino-NAD+ + Ammonium -> AMP + H+ + Nicotinamide adenine dinucleotide + Diphosphate  (cytosol)
   Genes: PHODBB_01472

94. PDBL_3
   Dihydroxyacetone phosphate + L-Glutamine + D-Ribulose 5-phosphate -> L-Glutamate + 3 H2O + H+ + Phosphate + Pyridoxal 5'-phosphate  (cytosol)
   Genes: PHODBB_00463 and PHODBB_00464

95. PDBL_4
   Dihydroxyacetone phosphate + L-Glutamine + Alpha-D-Ribose 5-phosphate -> L-Glutamate + 3 H2O + H+ + Phosphate + Pyridoxal 5'-phosphate  (cytosol)
   Genes: PHODBB_00463 and PHODBB_00464

96. Phosphopantothenoylcysteine decarboxylase (PPCDC), EC 4.1.1.36
   N-((R)-4-Phosphopantothenoyl)-L-cysteine + H+ -> CO2 + Pantetheine 4'-phosphate  (cytosol)
   Genes: PHODBB_02461

97. Pantetheine-phosphate adenylyltransferase (PTPATi), EC 2.7.7.3
   ATP + H+ + Pantetheine 4'-phosphate -> Dephospho-CoA + Diphosphate  (cytosol)
   Genes: PHODBB_00698

98. Dephospho-CoA kinase (DPCOAK), EC 2.7.1.24
   ATP + Dephospho-CoA -> ADP + Coenzyme A + H+  (cytosol)
   Genes: PHODBB_00110

99. Pyridoxamine kinase (PYDAMK), EC 2.7.1.35
   ATP + Pyridoxamine -> ADP + H+ + Pyridoxamine 5'-phosphate  (cytosol)
   Genes: PHODBB_00461

100. Pyridoxamine 5'-phosphate oxidase (PYAM5PO), EC 1.4.3.5
   H2O + O2 + Pyridoxamine 5'-phosphate -> Hydrogen peroxide + Ammonium + Pyridoxal 5'-phosphate  (cytosol)
   Genes: PHODBB_00293

101. Pyridoxine 5'-phosphate oxidase (PDX5POi), EC 1.4.3.5
   O2 + Pyridoxine 5'-phosphate -> Hydrogen peroxide + Pyridoxal 5'-phosphate  (cytosol)
   Genes: PHODBB_00293

102. Pyridoxine 5-phosphate phosphatase (PDXPP), EC 3.1.3.74
   H2O + Pyridoxine 5'-phosphate -> Phosphate + Pyridoxine  (cytosol)
   Genes: PHODBB_02489

103. Pyridoxine kinase (PYDXNK), EC 2.7.1.35
   ATP + Pyridoxine -> ADP + H+ + Pyridoxine 5'-phosphate  (cytosol)
   Genes: PHODBB_00461